F2R14 (sirno/niche_expansion_data): Exchange and demand reactions
Organism: an organism or community that the file does not name
203 reactions.

Boundary reactions, extracellular space, both ways: (S)-Propane-1,2-diol; D-Glucose; H2O; 1,4-alpha-D-glucan; 2',3'-Cyclic AMP; 2',3'-Cyclic CMP; 2',3'-Cyclic GMP; 2',3'-Cyclic UMP; 2-Dehydro-D-gluconate; H+; Bicarbonate; 2 Hydroxymethyl phenol; 2-Phosphoglycolate; L-Leucine; 3'-AMP; 3'-cmp; 3'-GMP; 3 Hydroxyphenylacetic acid; 3-Methylbutanoic acid; 3'-UMP; 4-Hydroxybenzaldehyde; 4-Hydroxy-benzyl alcohol; 4-Hydroxybenzoate; L-Alanine; Chloride; L-alanine-D-glutamate-meso-2,6-diaminoheptanedioate-D-alanine; Dextrin; L-Arabinose; 4-Aminobutanoate; Acetaldehyde; N-Acetyl-D-glucosamine; Acetate; Choline; N-Acetyl-D-mannosamine; Phosphate; R Acetoin; Adenosine; Ammonium; Adenine; L-Asparagine; D-Alanine; L-Glutamine; Glycine; L-Serine; L-Threonine; L-Arginine; Allantoin; Cys-Gly; Maltose; Maltotriose; N-Acetyl-D-glucosamine(anhydrous)N-Acetylmuramic acid; D Arabinose; Fe3+; Arbutin; L-Lysine; Ornithine; L-Aspartate; L-Phenylalanine; Arsenite; Arsenate; Potassium; L-Proline; Cellobiose; Methanol; Butanol; Butanesulfonate; Butanesulfonate; Butyrate (n-C4:0); Benzoate; Calcium; Choline sulfate; Citrate; Magnesium; Mn2+; Co2+; Zinc; Succinate; Formate; Cold adapted KDO(2)-lipid (A); Oxalate; CO2; Carbon monoxide; P-Cresol; L-Carnitine; Cu2+; Cu+; Cyanate; O2; L-Glutamate; Decanoate (n-C10:0); Dihydroxyacetone; Deoxyribose; 1-deoxy-D-xylulose; Phosphoethanolamine KDO(2)-lipid (A); D-Galacturonate; Ethanolamine; Ethanesulfonate; Ethanesulfonate; Ethanol; H2; Fe2+; Fe(III)dicitrate; Enterochelin; Fe-enterobactin; D-Fructose; Sn-Glycero-3-phosphocholine; Sn-Glycero-3-phosphoethanolamine; Sn-Glycero-3-phospho-1-inositol; Glycerophosphoserine; D-Galactose; D-Galactonate; D Galactarate; D-Galactarate; Galactitol; D-Glucosamine; D-Glucuronate; Glycerol 3-phosphate; Glycine betaine; Glycerol 2-phosphate; Glycerol; 4-Amino-4-deoxy-L-arabinose modified core oligosaccharide lipid A (G. metallireducens, variant 2); Guanosine; Guanine; Hydrogen sulfide; Protoheme; Hexanesulfonate; L-Histidine; 4-Hydroxyphenylacetate; 3-(3-hydroxy-phenyl)propionate; Hydroquinone; Hypoxanthine; Hexanoate (n-C6:0); Taurine; L-Isoleucine; Myo-Inositol; Isethionic acid; Isethionate; KDO(2)-lipid IV(A); Lactose; L-Cysteate; KDO(2)-lipid (A); D-Malate; Maltoheptaose; Maltohexaose; Maltopentaose; Maltotetraose; D-Mannose 6-phosphate; D-Mannose; L-Methionine; L Methionine S oxide.

Boundary reactions, extracellular space, both ways: L methionine R oxide; D-Mannitol; Molybdate; Undecaprenyl diphosphate; Methanesulfonate; Nitrogen; Nitrite; Nitrate; Nitric oxide; Uridine; Octanoate (n-C8:0); Phenylacetic acid; Phthiocerol dimycocerosate A (Mtb); Propionate (n-C3:0); L-Prolinylglycine; Putrescine; P-methyltoluene; Pyruvate; Sulfate; L-Valine; Raffinose; Ribitol; Spermidine; Urea; D-Ribose; L-Rhamnose; Salmochelin-S4-Fe-III; Salmochelin-S4; Salicin; D-Sorbitol; Sulfite; Sulfur; Sucrose; Sulfoacetate; Sulfoacetate; L-tartrate; Thiamin; Trimethylamine; Trimethylamine N-oxide; Toluene; Trehalose; Thiosulfate; Undecaprenyl phosphate; Uracil; Vanillate; Xanthine; D-Xylose.

Boundary reactions, cytosol, leaves the system: 2-Octaprenyl-6-hydroxyphenol; 5'-deoxyribose; Bis-molybdopterin guanine dinucleotide; Heme O; Lipoate (protein bound); Siroheme.